One subsystem of Path2Models BMID000000140435, a genome-scale metabolic model of Pseudomonas putida (strain F1 / ATCC 700007): 4 reactions and 6 genes.
The model assigns no subsystems; reactions are grouped by the KEGG pathway of their KEGG reaction, so a group may be only a fragment of its pathway. Arrows are two-way because the pipeline did not curate directions.

reaction | equation | compartment | EC | gene rule | PMID
Phosphonoacetate phosphonohydrolase | H2O + hydrogen phosphonatoacetate(2-) <=> H(+) + acetate + phosphate | intracellular | 3.11.1.2 | Pput_0717 | -
acetyl-CoA:demethylphosphinothricin N-acetyltransferase | H(+) + CoA + N-acetyl demethylphosphinothricin <=> acetyl-CoA(4-) + demethyl-phosphinothricin | intracellular | 2.3.1.- | Pput_4724 | -
(2-Aminoethyl)phosphonate:pyruvate aminotransferase | (2-aminoethyl)phosphonic acid zwitterion + pyruvate <=> L-alanine zwitterion + phosphonoacetaldehyde | intracellular | 2.6.1.37 | Pput_3529 or MetaCyc_GI26_3590_MONOMER | -
2-Phosphonoacetaldehyde phosphonohydrolase | H2O + phosphonoacetaldehyde <=> H(+) + acetaldehyde + phosphate | intracellular | 3.11.1.1 | Pput_3530 or MetaCyc_GI26_3591_MONOMER | -

Genes: Pput_0717, Pput_3530, MetaCyc_GI26_3591_MONOMER, Pput_4724, Pput_3529, MetaCyc_GI26_3590_MONOMER

Subsystem: Phosphonate and phosphinate metabolism